Organism: Mus musculus
Category: Metabolic

## Summary
A triglyceride (TG, triacylglycerol, TAG, or triacylglyceride) is an ester derived from glycerol and three fatty acids. Triglycerides are the main constituents of body fat in humans and other animals, as well as vegetable fat. They are also present in the blood to enable the bidirectional transference of adipose fat and blood glucose from the liver, and are a major component of human skin oils (Wikipedia). De novo biosynthesis of triglycerides is also known as the phosphatidic acid pathway, and it is mainly associated with the liver and adipose tissue. All membrane-localized enzymes are coloured dark green in the image. First, dihydroxyacetone phosphate (or glycerone phosphate) from glycolysis is used by the cytosolic enzyme glycerol-3-phosphate dehydrogenase [NAD(+)] to synthesize sn-glycerol 3-phosphate. Second, the mitochondrial outer membrane enzyme glycerol-3-phosphate acyltransferase esterifies an acyl-group to the sn-1 position of sn-glycerol 3-phosphate to form 1-acyl-sn-glycerol 3-phosphate (lysophosphatidic acid or LPA). The next three steps are localized to the endoplasmic reticulum membrane. The enzyme 1-acyl-sn-glycerol-3-phosphate acyltransferase converts LPA into phosphatidic acid (1,2-diacyl-sn-glycerol 3-phosphate) by esterifying an acyl-group to the sn-2 position of the glycerol backbone. Next, magnesium-dependent phosphatidate phosphatase catalyzes the conversion of phosphatidic acid into diacylglycerol. Last, the enzyme diacylglycerol O-acyltransferase synthesizes triacylglycerol from diacylglycerol and a fatty acyl-CoA.

## Proteins
Diacylglycerol O-acyltransferase 1 (Dgat1, Q9Z2A7); Glycerol-3-phosphate acyltransferase 1, mitochondrial (Gpam, Q61586); Phosphatidate phosphatase LPIN1 (Lpin1, Q91ZP3); 1-acyl-sn-glycerol-3-phosphate acyltransferase beta (Agpat2, Q8K3K7); Glycerol-3-phosphate dehydrogenase [NAD(+)], cytoplasmic (Gpd1, P13707)

## Metabolites
Clupanodonoyl-CoA; Coenzyme A; DG(16:1(9Z)/20:3(5Z,8Z,11Z)/0:0); Dihydroxyacetone phosphate; Glycerol 3-phosphate; Hydrogen Ion; LPA(16:1(9Z)/0:0); Meadoyl-CoA; NAD; NADH; PA(16:1(9Z)/20:3(5Z,8Z,11Z)); Palmitoleyl-CoA; Phosphate; TG(16:1(9Z)/20:3(5Z,8Z,11Z)/22:5(7Z,10Z,13Z,16Z,19Z)); Water

## Reactions
1. NADH + Dihydroxyacetone phosphate + Hydrogen Ion => NAD + Glycerol 3-phosphate; catalyst: Glycerol-3-phosphate dehydrogenase [NAD(+)], cytoplasmic (Gpd1)
2. Palmitoleyl-CoA + Glycerol 3-phosphate => Coenzyme A + LPA(16:1(9Z)/0:0); catalyst: Glycerol-3-phosphate acyltransferase 1, mitochondrial (Gpam)
3. Transport: LPA(16:1(9Z)/0:0) [Mitochondrial Outer Membrane] => LPA(16:1(9Z)/0:0) [Endoplasmic Reticulum Membrane]
4. LPA(16:1(9Z)/0:0) + Meadoyl-CoA => Coenzyme A + PA(16:1(9Z)/20:3(5Z,8Z,11Z)); catalyst: 1-acyl-sn-glycerol-3-phosphate acyltransferase beta (Agpat2)
5. Water + PA(16:1(9Z)/20:3(5Z,8Z,11Z)) => Phosphate + DG(16:1(9Z)/20:3(5Z,8Z,11Z)/0:0); catalyst: Phosphatidate phosphatase LPIN1 (Lpin1)
6. Clupanodonoyl-CoA + DG(16:1(9Z)/20:3(5Z,8Z,11Z)/0:0) => Coenzyme A + TG(16:1(9Z)/20:3(5Z,8Z,11Z)/22:5(7Z,10Z,13Z,16Z,19Z)); catalyst: Diacylglycerol O-acyltransferase 1 (Dgat1)

## Linked pathways
Glycolysis via Dihydroxyacetone phosphate

Pathway: De Novo Triacylglycerol Biosynthesis TG(16:1(9Z)/20:3(5Z,8Z,11Z)/22:5(7Z,10Z,13Z,16Z,19Z)) (SMP0065702, PW066712)